A KEGG organism pathway
Organism: Hydrogenophaga sp. RAC07 (Prokaryotes > Bacteria > Betaproteobacteria > Hydrogenophaga)
The steps and any description are KEGG's general ones. This genome's genes are matched to them by orthology.
Only part of this genome's gene assignments is listed here.

Genes
ppk1 (BSY239_1575): polyphosphate kinase 1 [K00937; EC 2.7.4.1]
pnp (BSY239_2288): polyribonucleotide nucleotidyltransferase [K00962; EC 2.7.7.8]
pcnB (BSY239_2426): poly(A) polymerase family protein [K00970; EC 2.7.7.19]
eno (BSY239_1052): phosphopyruvate hydratase [K01689; EC 4.2.1.11]
rho (BSY239_1589): transcription termination factor Rho [K03628]
recQ (BSY239_3822): ATP-dependent DNA helicase RecQ [K03654; EC 5.6.2.4]
hfq (BSY239_1903): host factor-I protein [K03666]
dnaK (BSY239_2252): molecular chaperone DnaK [K04043]
groL (BSY239_2593): chaperonin GroL [K04077; EC 5.6.1.7]
groL (BSY239_3126): chaperonin GroL [K04077; EC 5.6.1.7]
BSY239_708: ribonuclease, Rne/Rng family domain protein [K08300; EC 3.1.26.12]
BSY239_1984: DEAD/DEAH box helicase family protein [K11927; EC 5.6.2.7]
BSY239_2404: DEAD/DEAH box helicase family protein [K11927; EC 5.6.2.7]
BSY239_773: DEAD/DEAH box helicase family protein [K11927; EC 5.6.2.7]
rnr (BSY239_1959): ribonuclease R [K12573; EC 3.1.13.1]
ppk2 (BSY239_2207): polyphosphate kinase 2 [K22468; EC 2.7.4.34]

Name of this pathway: RNA degradation - Hydrogenophaga sp. RAC07
KEGG pathway hyr03018
Class: Genetic Information Processing > Folding, sorting and degradation

The correct processing, quality control and turnover of cellular RNA molecules are critical to many aspects in the expression of genetic information. In eukaryotes, two major pathways of mRNA decay exist and both pathways are initiated by poly(A) shortening of the mRNA. In the 5' to 3' pathway, this is followed by decapping which then permits the 5' to 3' exonucleolytic degradation of transcripts. In the 3' to 5' pathway, the exosome, a large multisubunit complex, plays a key role. The exosome exists in archaeal cells, too. In bacteria, endoribonuclease E, a key enzyme involved in RNA decay and processing, organizes a protein complex called degradosome. RNase E or R interacts with the phosphate-dependent exoribonuclease polynucleotide phosphorylase, DEAD-box helicases, and additional factors in the RNA-degrading complex.
